Transport, Outer Membrane in an organism or community that the file does not name
Subsystem of bin_57_operams (gzampieri/coco_paper), a genome-scale metabolic model of an organism or community that the file does not name. It holds 11 reactions and 1 gene.
The model file names no subsystems; reactions are grouped by the subsystem or pathway that their identifiers have in BiGG, VMH, KEGG or MetaCyc, so a group may be only a fragment of its pathway.

1. 4-hydroxybenzaldehyde transport via diffusion (extracellular to periplasm) (4HBALDtex)
   4-Hydroxybenzaldehyde [extracellular space] <-> 4-Hydroxybenzaldehyde [periplasm]

2. Adenosine transport via diffusion (extracellular to periplasm) (ADNtex)
   Adenosine [extracellular space] <-> Adenosine [periplasm]

3. Benzaldehyde transport via diffusion (Extra-organism to periplasm) (BZALtex)
   Benzaldehyde [periplasm] <-> Benzaldehyde [extracellular space]

4. Deoxyadenosine transport via diffusion (extracellular to periplasm) (DADNtex)
   Deoxyadenosine [extracellular space] <-> Deoxyadenosine [periplasm]

5. Deoxycytidine transport via diffusion (extracellular to periplasm) (DCYTtex)
   Deoxycytidine [extracellular space] <-> Deoxycytidine [periplasm]

6. Inosine transport via diffusion (extracellular to periplasm) (INStex)
   Inosine [extracellular space] <-> Inosine [periplasm]

7. Maltohexaose transport via diffusion (extracellular to periplasm) irreversible (MALTHXtexi)
   Maltohexaose [extracellular space] -> Maltohexaose [periplasm]

8. Octadecanoate transport via facilitated irreversible diffusion (extracellular to periplasm) (OCDCAtexi)
   Octadecanoate (n-C18:0) [extracellular space] -> Octadecanoate (n-C18:0) [periplasm]

9. Salmochelin S4 Fe III transport via ton system extracellular (SALCHS4FEtonex)
   H+ [periplasm] + Salmochelin-S4-Fe-III [extracellular space] -> H+ [cytosol] + Salmochelin-S4-Fe-III [periplasm]
   Genes: bin_57_operams__28_105

10. Tetradecenoate transport via facilitated irreversible diffusion (extracellular to periplasm) (TTDCEAtexi)
   Tetradecenoate (n-C14:1) [extracellular space] -> Tetradecenoate (n-C14:1) [periplasm]

11. Uridine transport via diffusion (extracellular to periplasm) (URItex)
   Uridine [extracellular space] <-> Uridine [periplasm]